One subsystem of Mergem of iBsu1103v2 translated to bigg (mergem v1.1.0) (felipeg210303/Bacillus_GEMs_Paper), a genome-scale metabolic model of an organism or community that the file does not name: 6 reactions and 10 genes.
The model file names no subsystems; reactions are grouped by the subsystem or pathway that their identifiers have in BiGG, VMH, KEGG or MetaCyc, so a group may be only a fragment of its pathway.

1. tartrate dehydrogenase, EC 1.1.1.93
   NAD_C21H26N7O14P2 + Tartrate_C4H4O6 <=> NADH_C21H27N7O14P2 + H+_H + Oxaloglycolate_C4H2O6  (cytosol)
   Genes: peg.401

2. aldehyde dehydrogenase (glyoxylate, NAD)
   H2O_H2O + NAD_C21H26N7O14P2 + Glyoxalate_C2HO3 <=> NADH_C21H27N7O14P2 + 2 H+_H + Oxalate_C2O4  (cytosol)
   Genes: peg.1936 or peg.3888 or peg.3991 or peg.735 or peg.3801

3. meso-Tartaric acidNAD+ oxidoreductase, EC 1.1.1.93
   NAD_C21H26N7O14P2 + meso-Tartrate_C4H4O6 <=> NADH_C21H27N7O14P2 + H+_H + Oxaloglycolate_C4H2O6  (cytosol)
   Genes: peg.401

4. (R)-GlycerateNADP+ oxidoreductase, EC 1.1.1.60
   NADP_C21H26N7O17P3 + Glycerate_C3H5O4 <=> NADPH_C21H27N7O17P3 + H+_H + Tartronate semialdehyde  (cytosol)
   Genes: peg.1398

5. (S)-2-Hydroxy-acidoxygen 2-oxidoreductase, EC 1.1.3.15
   O2_O2 + Glycolate_C2H3O3 => H2O2_H2O2 + Glyoxalate_C2HO3  (cytosol)
   Genes: peg.2871 and peg.2872

6. Aminoacetic acidoxygen oxidoreductase (deaminating), EC 1.4.3.3
   H2O_H2O + O2_O2 + Glycine_C2H5NO2 => NH3_H4N + H2O2_H2O2 + Glyoxalate_C2HO3  (cytosol)
   Genes: peg.1168

Genes: peg.1936, peg.3888, peg.3991, peg.735, peg.3801, peg.401, peg.1398, peg.2871, peg.2872, peg.1168

Subsystem: Glyoxylate and dicarboxylate metabolism